One subsystem of iEcDH1_1363 (pascalaldo/bigg_models_data), a genome-scale metabolic model of an organism or community that the file does not name: 49 reactions and 15 genes.
The model file names no subsystems; reactions are grouped by the subsystem or pathway that their identifiers have in BiGG, VMH, KEGG or MetaCyc, so a group may be only a fragment of its pathway.

- Butanoyl-CoA + Flavin adenine dinucleotide oxidized <=> Crotonoyl-CoA + Flavin adenine dinucleotide reduced in the cytosol. acyl-CoA dehydrogenase (butanoyl-CoA) (EC 1.3.3.6, 1.3.8.1, 1.3.8.7), encoded by EcDH1_3386.
- (S)-3-Hydroxybutanoyl-CoA <=> Crotonoyl-CoA + H2O in the cytosol. 3-hydroxyacyl-CoA dehydratase (3-hydroxybutanoyl-CoA) (EC 4.2.1.150, 4.2.1.17, 4.2.1.55), encoded by EcDH1_4135 or EcDH1_1316.
- Flavin adenine dinucleotide oxidized + Hexanoyl-CoA (n-C6:0CoA) <=> Flavin adenine dinucleotide reduced + trans-Hex-2-enoyl-CoA in the cytosol. acyl-CoA dehydrogenase (hexanoyl-CoA) (EC 1.3.99.3), encoded by EcDH1_3386.
- (S)-3-Hydroxyhexanoyl-CoA <=> H2O + trans-Hex-2-enoyl-CoA in the cytosol. 3-hydroxyacyl-CoA dehydratase (3-hydroxyhexanoyl-CoA) (EC 4.2.1.17, 4.2.1.74), encoded by EcDH1_4135 or EcDH1_1316.
- Flavin adenine dinucleotide oxidized + Octanoyl-CoA (n-C8:0CoA) <=> Flavin adenine dinucleotide reduced + trans-Oct-2-enoyl-CoA in the cytosol. acyl-CoA dehydrogenase (octanoyl-CoA) (EC 1.3.3.6, 1.3.8.7, 1.3.8.8), encoded by EcDH1_3386.
- (S)-3-Hydroxyoctanoyl-CoA <=> H2O + trans-Oct-2-enoyl-CoA in the cytosol. 3-hydroxyacyl-CoA dehydratase (3-hydroxyoctanoyl-CoA) (EC 4.2.1.17, 4.2.1.74), encoded by EcDH1_4135 or EcDH1_1316.
- Decanoyl-CoA (n-C10:0CoA) + Flavin adenine dinucleotide oxidized <=> trans-Dec-2-enoyl-CoA + Flavin adenine dinucleotide reduced in the cytosol. acyl-CoA dehydrogenase (decanoyl-CoA) (EC 1.3.99.3), encoded by EcDH1_3386.
- (S)-3-Hydroxydecanoyl-CoA <=> trans-Dec-2-enoyl-CoA + H2O in the cytosol. 3-hydroxyacyl-CoA dehydratase (3-hydroxydecanoyl-CoA) (EC 4.2.1.17, 4.2.1.74), encoded by EcDH1_4135 or EcDH1_1316.
- Dodecanoyl-CoA (n-C12:0CoA) + Flavin adenine dinucleotide oxidized <=> trans-Dodec-2-enoyl-CoA + Flavin adenine dinucleotide reduced in the cytosol. acyl-CoA dehydrogenase (dodecanoyl-CoA) (EC 1.3.3.6, 1.3.8.7, 1.3.8.8), encoded by EcDH1_3386.
- (S)-3-Hydroxydodecanoyl-CoA <=> trans-Dodec-2-enoyl-CoA + H2O in the cytosol. 3-hydroxyacyl-CoA dehydratase (3-hydroxydodecanoyl-CoA) (EC 4.2.1.17, 4.2.1.74), encoded by EcDH1_4135 or EcDH1_1316.
- Flavin adenine dinucleotide oxidized + Tetradecanoyl-CoA (n-C14:0CoA) <=> Flavin adenine dinucleotide reduced + trans-Tetradec-2-enoyl-CoA in the cytosol. acyl-CoA dehydrogenase (tetradecanoyl-CoA) (EC 1.3.3.6, 1.3.8.7, 1.3.8.8), encoded by EcDH1_3386.
- Tetradecenoyl-CoA (n-C14:1CoA) <=> trans-Tetradec-2-enoyl-CoA in the cytosol. 3-cis-2-trans-enoyl-CoA isomerase (EC 5.3.3.8), encoded by EcDH1_4135.
- (S)-3-Hydroxytetradecanoyl-CoA <=> H2O + trans-Tetradec-2-enoyl-CoA in the cytosol. 3-hydroxyacyl-CoA dehydratase (3-hydroxytetradecanoyl-CoA) (EC 4.2.1.17, 4.2.1.74), encoded by EcDH1_4135 or EcDH1_1316.
- Flavin adenine dinucleotide oxidized + Stearoyl-CoA (n-C18:0CoA) <=> Flavin adenine dinucleotide reduced + trans-Octadec-2-enoyl-CoA in the cytosol. acyl-CoA dehydrogenase (octadecanoyl-CoA), encoded by EcDH1_3386.
- Octadecenoyl-CoA (n-C18:1CoA) <=> trans-Octadec-2-enoyl-CoA in the cytosol. 3-cis-2-trans-enoyl-CoA isomerase (EC 5.3.3.8), encoded by EcDH1_4135.
- (S)-3-Hydroxyoctadecanoyl-CoA <=> H2O + trans-Octadec-2-enoyl-CoA in the cytosol. 3-hydroxyacyl-CoA dehydratase (3-hydroxyoctadecanoyl-CoA) (EC 4.2.1.134, 4.2.1.17), encoded by EcDH1_4135 or EcDH1_1316.
- Hexadecenoyl-CoA (n-C16:1CoA) <=> trans-Hexadec-2-enoyl-CoA in the cytosol. 3-cis-2-trans-enoyl-CoA isomerase (EC 5.3.3.8), encoded by EcDH1_4135.
- Flavin adenine dinucleotide oxidized + Palmitoyl-CoA (n-C16:0CoA) <=> Flavin adenine dinucleotide reduced + trans-Hexadec-2-enoyl-CoA in the cytosol. acyl-CoA dehydrogenase (hexadecanoyl-CoA) (EC 1.3.3.6, 1.3.8.7, 1.3.8.8), encoded by EcDH1_3386.
- (S)-3-Hydroxyhexadecanoyl-CoA <=> H2O + trans-Hexadec-2-enoyl-CoA in the cytosol. 3-hydroxyacyl-CoA dehydratase (3-hydroxyhexadecanoyl-CoA) (EC 4.2.1.17, 4.2.1.74), encoded by EcDH1_4135 or EcDH1_1316.
- 2 Acetyl-CoA <=> Acetoacetyl-CoA + Coenzyme A in the cytosol. acetyl-CoA C-acetyltransferase (EC 2.3.1.9), encoded by EcDH1_1434 or EcDH1_1315 or EcDH1_4136.
- Acetoacetyl-CoA + H+ + Nicotinamide adenine dinucleotide - reduced <=> (S)-3-Hydroxybutanoyl-CoA + Nicotinamide adenine dinucleotide in the cytosol. 3-hydroxyacyl-CoA dehydrogenase (acetoacetyl-CoA) (EC 1.1.1.35), encoded by EcDH1_4135 or EcDH1_1316.
- (S)-3-Hydroxybutanoyl-CoA + Nicotinamide adenine dinucleotide => Acetoacetyl-CoA + H+ + Nicotinamide adenine dinucleotide - reduced in the cytosol. 3 hydroxyacyl CoA dehydrogenase acetoacetyl CoA (EC 1.1.1.35), encoded by EcDH1_4135 or EcDH1_1316.
- Acetyl-CoA + Butanoyl-CoA <=> 3-Oxohexanoyl-CoA + Coenzyme A in the cytosol. acetyl-CoA C-acyltransferase (butanoyl-CoA) (r) (EC 2.3.1.16, 2.3.1.9), encoded by EcDH1_1315 or EcDH1_4136.
- 3-Oxohexanoyl-CoA + H+ + Nicotinamide adenine dinucleotide - reduced <=> (S)-3-Hydroxyhexanoyl-CoA + Nicotinamide adenine dinucleotide in the cytosol. 3-hydroxyacyl-CoA dehydrogenase (3-oxohexanoyl-CoA) (EC 1.1.1.211, 1.1.1.35), encoded by EcDH1_4135 or EcDH1_1316.
- (S)-3-Hydroxyhexanoyl-CoA + Nicotinamide adenine dinucleotide => 3-Oxohexanoyl-CoA + H+ + Nicotinamide adenine dinucleotide - reduced in the cytosol. 3 hydroxyacyl CoA dehydrogenase 3 oxohexanoyl CoA (EC 1.1.1.211, 1.1.1.35), encoded by EcDH1_4135 or EcDH1_1316.
- Acetyl-CoA + Hexanoyl-CoA (n-C6:0CoA) <=> 3-Oxooctanoyl-CoA + Coenzyme A in the cytosol. acetyl-CoA C-acyltransferase (hexanoyl-CoA) (r) (EC 2.3.1.9), encoded by EcDH1_1315 or EcDH1_4136.
- 3-Oxooctanoyl-CoA + H+ + Nicotinamide adenine dinucleotide - reduced <=> (S)-3-Hydroxyoctanoyl-CoA + Nicotinamide adenine dinucleotide in the cytosol. 3-hydroxyacyl-CoA dehydrogenase (3-oxooctanoyl-CoA) (EC 1.1.1.211, 1.1.1.35), encoded by EcDH1_4135 or EcDH1_1316.
- (S)-3-Hydroxyoctanoyl-CoA + Nicotinamide adenine dinucleotide => 3-Oxooctanoyl-CoA + H+ + Nicotinamide adenine dinucleotide - reduced in the cytosol. 3 hydroxyacyl CoA dehydrogenase 3 oxooctanoyl CoA (EC 1.1.1.211, 1.1.1.35), encoded by EcDH1_1316 or EcDH1_4135.
- Acetyl-CoA + Octanoyl-CoA (n-C8:0CoA) <=> 3-Oxodecanoyl-CoA + Coenzyme A in the cytosol. acetyl-CoA C-acyltransferase (octanoyl-CoA) (r) (EC 2.3.1.16, 2.3.1.9), encoded by EcDH1_1315 or EcDH1_4136.
- 3-Oxodecanoyl-CoA + H+ + Nicotinamide adenine dinucleotide - reduced <=> (S)-3-Hydroxydecanoyl-CoA + Nicotinamide adenine dinucleotide in the cytosol. 3-hydroxyacyl-CoA dehydrogenase (3-oxodecanoyl-CoA) (EC 1.1.1.211, 1.1.1.35), encoded by EcDH1_4135 or EcDH1_1316.
- (S)-3-Hydroxydecanoyl-CoA + Nicotinamide adenine dinucleotide => 3-Oxodecanoyl-CoA + H+ + Nicotinamide adenine dinucleotide - reduced in the cytosol. 3 hydroxyacyl CoA dehydrogenase 3 oxodecanoyl CoA (EC 1.1.1.211, 1.1.1.35), encoded by EcDH1_4135 or EcDH1_1316.
- Acetyl-CoA + Decanoyl-CoA (n-C10:0CoA) <=> 3-Oxododecanoyl-CoA + Coenzyme A in the cytosol. acetyl-CoA C-acyltransferase (decanoyl-CoA) (r) (EC 2.3.1.9), encoded by EcDH1_1315 or EcDH1_4136.
- 3-Oxododecanoyl-CoA + H+ + Nicotinamide adenine dinucleotide - reduced <=> (S)-3-Hydroxydodecanoyl-CoA + Nicotinamide adenine dinucleotide in the cytosol. 3-hydroxyacyl-CoA dehydrogenase (3-oxododecanoyl-CoA) (EC 1.1.1.211, 1.1.1.35), encoded by EcDH1_4135 or EcDH1_1316.
- (S)-3-Hydroxydodecanoyl-CoA + Nicotinamide adenine dinucleotide => 3-Oxododecanoyl-CoA + H+ + Nicotinamide adenine dinucleotide - reduced in the cytosol. 3 hydroxyacyl CoA dehydrogenase 3 oxododecanoyl CoA (EC 1.1.1.211, 1.1.1.35), encoded by EcDH1_4135 or EcDH1_1316.
- Acetyl-CoA + Dodecanoyl-CoA (n-C12:0CoA) <=> 3-Oxotetradecanoyl-CoA + Coenzyme A in the cytosol. acetyl-CoA C-acyltransferase (dodecanoyl-CoA) (r) (EC 2.3.1.16, 2.3.1.9), encoded by EcDH1_1315 or EcDH1_4136.
- 3-Oxotetradecanoyl-CoA + H+ + Nicotinamide adenine dinucleotide - reduced <=> (S)-3-Hydroxytetradecanoyl-CoA + Nicotinamide adenine dinucleotide in the cytosol. 3-hydroxyacyl-CoA dehydrogenase (3-oxotetradecanoyl-CoA) (EC 1.1.1.211, 1.1.1.35), encoded by EcDH1_4135 or EcDH1_1316.
- (S)-3-Hydroxytetradecanoyl-CoA + Nicotinamide adenine dinucleotide => 3-Oxotetradecanoyl-CoA + H+ + Nicotinamide adenine dinucleotide - reduced in the cytosol. 3 hydroxyacyl CoA dehydrogenase 3 oxotetradecanoyl CoA (EC 1.1.1.211, 1.1.1.35), encoded by EcDH1_4135 or EcDH1_1316.
- Acetyl-CoA + Tetradecanoyl-CoA (n-C14:0CoA) <=> 3-Oxohexadecanoyl-CoA + Coenzyme A in the cytosol. acetyl-CoA C-acyltransferase (tetradecanoyl-CoA) (r) (EC 2.3.1.155, 2.3.1.16, 2.3.1.9), encoded by EcDH1_1315 or EcDH1_4136.
- 3-Oxohexadecanoyl-CoA + H+ + Nicotinamide adenine dinucleotide - reduced <=> (S)-3-Hydroxyhexadecanoyl-CoA + Nicotinamide adenine dinucleotide in the cytosol. 3-hydroxyacyl-CoA dehydrogenase (3-oxohexadecanoyl-CoA) (EC 1.1.1.211, 1.1.1.35), encoded by EcDH1_4135 or EcDH1_1316.
- (S)-3-Hydroxyhexadecanoyl-CoA + Nicotinamide adenine dinucleotide => 3-Oxohexadecanoyl-CoA + H+ + Nicotinamide adenine dinucleotide - reduced in the cytosol. 3 hydroxyacyl CoA dehydrogenase 3 oxohexadecanoyl CoA (EC 1.1.1.211, 1.1.1.35), encoded by EcDH1_4135 or EcDH1_1316.
- 3-Oxooctadecanoyl-CoA + Coenzyme A <=> Acetyl-CoA + Palmitoyl-CoA (n-C16:0CoA) in the cytosol. acetyl-CoA acyltransferase (hexadecanoyl-CoA), (r), encoded by EcDH1_1315 or EcDH1_4136.
- Acetyl-CoA + ATP + Bicarbonate => ADP + H+ + Malonyl-CoA + Phosphate in the cytosol. acetyl-CoA carboxylase (EC 6.4.1.2), encoded by EcDH1_3418 and EcDH1_1340 and EcDH1_0451 and EcDH1_0450.
- acyl carrier protein + Malonyl-CoA <=> Coenzyme A + Malonyl-[acyl-carrier protein] in the cytosol. Malonyl-CoA-ACP transacylase (EC 2.3.1.-, 2.3.1.0, 2.3.1.39), encoded by EcDH1_2553 and EcDH1_2555.
- Acetyl-ACP + H+ + Malonyl-[acyl-carrier protein] => acyl carrier protein + Acetoacetyl-ACP + CO2 in the cytosol. beta-ketoacyl-ACP synthase (EC 2.3.1.-, 2.3.1.179, 2.3.1.180), encoded by EcDH1_1333 or EcDH1_2552.
- acyl carrier protein + Acetyl-CoA <=> Acetyl-ACP + Coenzyme A in the cytosol. Acetyl-CoA ACP transacylase (EC 2.3.1.-, 2.3.1.179, 2.3.1.180), encoded by EcDH1_2553 and EcDH1_2556.
- Acetyl-CoA + H+ + Malonyl-[acyl-carrier protein] => Acetoacetyl-ACP + CO2 + Coenzyme A in the cytosol. beta-ketoacyl-ACP synthase (2) (EC 2.3.1.180), encoded by EcDH1_2556.
- H+ + Malonyl-[acyl-carrier protein] => Acetyl-ACP + CO2 in the cytosol. Malonyl-ACP decarboxylase (EC 2.3.1, 4.1.1.87), encoded by EcDH1_1333.
- 3-Oxooctadecanoyl-CoA + H+ + Nicotinamide adenine dinucleotide - reduced <=> (S)-3-Hydroxyoctadecanoyl-CoA + Nicotinamide adenine dinucleotide in the cytosol. 3-hydroxyacyl-CoA dehydrogenase (3-oxooctadecanoyl-CoA), peroxisomal (EC 1.1.1.35), encoded by EcDH1_4135 or EcDH1_1316.
- (S)-3-Hydroxyoctadecanoyl-CoA + Nicotinamide adenine dinucleotide => 3-Oxooctadecanoyl-CoA + H+ + Nicotinamide adenine dinucleotide - reduced in the cytosol. 3 hydroxyacyl CoA dehydrogenase 3 oxooctadecanoyl CoA (EC 1.1.1.35), encoded by EcDH1_4135 or EcDH1_1316.

Subsystem: Membrane Lipid Metabolism